# Fatty acid metabolism - Arthrobacter sp. YC-RL1
KEGG pathway ary01212
Organism: Arthrobacter sp. YC-RL1 (Prokaryotes > Bacteria > Actinomycetota > Arthrobacter)
Derived from the reference map by orthology, which does not show that the pathway is active here.
Class: Pathway map

beta-Oxidation (module M00087, partly present):
1. Palmitoyl-CoA => trans-Hexadec-2-enoyl-CoA. Palmitoyl-CoA + FAD <=> trans-Hexadec-2-enoyl-CoA + FADH2 (R01279, EC 1.3.3.6). Catalysed by acyl-CoA oxidase: ATC04_09805.
2. trans-Hexadec-2-enoyl-CoA <=> (S)-3-Hydroxyhexadecanoyl-CoA. Reaction R04738. No gene is listed for this step.
3. (S)-3-Hydroxyhexadecanoyl-CoA <=> 3-Oxopalmitoyl-CoA. Reaction R04737. No gene is listed for this step.
4. 3-Oxopalmitoyl-CoA <=> Tetradecanoyl-CoA + Acetyl-CoA. Tetradecanoyl-CoA + Acetyl-CoA <=> CoA + 3-Oxopalmitoyl-CoA (R03991, EC 2.3.1.16). Catalysed by acetyl-CoA acyltransferase: ATC04_01460, ATC04_07725.
5. Tetradecanoyl-CoA => trans-Tetradec-2-enoyl-CoA. Tetradecanoyl-CoA + FAD <=> trans-Tetradec-2-enoyl-CoA + FADH2 (R03990, EC 1.3.3.6). Catalysed by acyl-CoA oxidase: ATC04_09805.
6. trans-Tetradec-2-enoyl-CoA <=> (S)-3-Hydroxytetradecanoyl-CoA. Reaction R04740. No gene is listed for this step.
7. (S)-3-Hydroxytetradecanoyl-CoA <=> 3-Oxotetradecanoyl-CoA. Reaction R04739. No gene is listed for this step.
8. 3-Oxotetradecanoyl-CoA <=> Lauroyl-CoA + Acetyl-CoA. Lauroyl-CoA + Acetyl-CoA <=> CoA + 3-Oxotetradecanoyl-CoA (R03858, EC 2.3.1.16). Catalysed by acetyl-CoA acyltransferase: ATC04_01460, ATC04_07725.
9. Lauroyl-CoA => 2-trans-Dodecenoyl-CoA. Lauroyl-CoA + FAD <=> 2-trans-Dodecenoyl-CoA + FADH2 (R03857, EC 1.3.3.6). Catalysed by acyl-CoA oxidase: ATC04_09805.
10. 2-trans-Dodecenoyl-CoA <=> (S)-3-Hydroxydodecanoyl-CoA. Reaction R04170. No gene is listed for this step.
11. (S)-3-Hydroxydodecanoyl-CoA <=> 3-Oxododecanoyl-CoA. Reaction R04741. No gene is listed for this step.
12. 3-Oxododecanoyl-CoA <=> Decanoyl-CoA + Acetyl-CoA. Decanoyl-CoA + Acetyl-CoA <=> CoA + 3-Oxododecanoyl-CoA (R04742, EC 2.3.1.16). Catalysed by acetyl-CoA acyltransferase: ATC04_01460, ATC04_07725.
13. Decanoyl-CoA => trans-Dec-2-enoyl-CoA. Decanoyl-CoA + FAD <=> trans-Dec-2-enoyl-CoA + FADH2 (R04754, EC 1.3.3.6). Catalysed by acyl-CoA oxidase: ATC04_09805.
14. trans-Dec-2-enoyl-CoA <=> (S)-Hydroxydecanoyl-CoA. Reaction R04744. No gene is listed for this step.
15. (S)-Hydroxydecanoyl-CoA <=> 3-Oxodecanoyl-CoA. Reaction R04743. No gene is listed for this step.
16. 3-Oxodecanoyl-CoA <=> Octanoyl-CoA + Acetyl-CoA. Octanoyl-CoA + Acetyl-CoA <=> CoA + 3-Oxodecanoyl-CoA (R03778, EC 2.3.1.16). Catalysed by acetyl-CoA acyltransferase: ATC04_01460, ATC04_07725.
17. Octanoyl-CoA => trans-Oct-2-enoyl-CoA. Octanoyl-CoA + FAD <=> trans-Oct-2-enoyl-CoA + FADH2 (R03777, EC 1.3.3.6). Catalysed by acyl-CoA oxidase: ATC04_09805.
18. trans-Oct-2-enoyl-CoA <=> (S)-3-Hydroxyoctanoyl-CoA. Reaction R04746. No gene is listed for this step.
19. (S)-3-Hydroxyoctanoyl-CoA <=> 3-Oxooctanoyl-CoA. Reaction R04745. No gene is listed for this step.
20. 3-Oxooctanoyl-CoA <=> Hexanoyl-CoA + Acetyl-CoA. Hexanoyl-CoA + Acetyl-CoA <=> CoA + 3-Oxooctanoyl-CoA (R04747, EC 2.3.1.16). Catalysed by acetyl-CoA acyltransferase: ATC04_01460, ATC04_07725.
21. Hexanoyl-CoA => trans-Hex-2-enoyl-CoA. Hexanoyl-CoA + FAD <=> trans-Hex-2-enoyl-CoA + FADH2 (R04751, EC 1.3.3.6). Catalysed by acyl-CoA oxidase: ATC04_09805.
22. trans-Hex-2-enoyl-CoA <=> (S)-Hydroxyhexanoyl-CoA. Reaction R04749. No gene is listed for this step.
23. (S)-Hydroxyhexanoyl-CoA <=> 3-Oxohexanoyl-CoA. Reaction R04748. No gene is listed for this step.
24. 3-Oxohexanoyl-CoA <=> Butanoyl-CoA + Acetyl-CoA. Acetyl-CoA + Butanoyl-CoA <=> CoA + 3-Oxohexanoyl-CoA (R01177, EC 2.3.1.16, 2.3.1.9). Catalysed by acetyl-CoA C-acetyltransferase: ATC04_01335, ATC04_01405, ATC04_01460, ATC04_03320, ATC04_08325, ATC04_09795, ATC04_10430; acetyl-CoA acyltransferase: ATC04_01460, ATC04_07725.
25. Butanoyl-CoA <=> Crotonoyl-CoA. Butanoyl-CoA + FAD <=> FADH2 + Crotonoyl-CoA (R01175, EC 1.3.3.6). Catalysed by acyl-CoA oxidase: ATC04_09805.
26. Crotonoyl-CoA <=> (S)-3-Hydroxybutanoyl-CoA. Reaction R03026. No gene is listed for this step.
27. (S)-3-Hydroxybutanoyl-CoA <=> Acetoacetyl-CoA. Reaction R01975. No gene is listed for this step.
28. Acetoacetyl-CoA <=> Acetyl-CoA. 2 Acetyl-CoA <=> CoA + Acetoacetyl-CoA (R00238, EC 2.3.1.16, 2.3.1.9). Catalysed by acetyl-CoA C-acetyltransferase: ATC04_01335, ATC04_01405, ATC04_01460, ATC04_03320, ATC04_08325, ATC04_09795, ATC04_10430; acetyl-CoA acyltransferase: ATC04_01460, ATC04_07725.

Fatty acid biosynthesis, initiation (module M00082, partly present):
1. Acetyl-CoA => Malonyl-CoA. ATP + Acetyl-CoA + HCO3- <=> ADP + Orthophosphate + Malonyl-CoA (R00742, EC 6.4.1.2). Catalysed by acetyl-CoA/propionyl-CoA/long-chain acyl-CoA carboxylase, biotin carboxylase, biotin carboxyl carrier protein: ATC04_13930, ATC04_14890.
2. Malonyl-CoA => Malonyl-[acyl-carrier protein]. Malonyl-CoA + Acyl-carrier protein <=> CoA + Malonyl-[acyl-carrier protein] (R01626, EC 2.3.1.39). Catalysed by [acyl-carrier-protein] S-malonyltransferase: ATC04_10290.
3. From the substrate of step 1: Acetyl-CoA => Acetyl-[acyl-carrier protein]. Reaction R01624. No gene is listed for this step.
4. Acetyl-[acyl-carrier protein] + Malonyl-[acyl-carrier protein] => Acetoacetyl-[acp]. Acetyl-[acyl-carrier protein] + Malonyl-[acyl-carrier protein] <=> Acetoacetyl-[acp] + CO2 + Acyl-carrier protein (R04355, EC 2.3.1.179). Catalysed by 3-oxoacyl-[acyl-carrier-protein] synthase II: ATC04_10300.
Alternative to steps 3-4: Acetyl-CoA + Malonyl-[acyl-carrier protein] => Acetoacetyl-[acp]. Acetyl-CoA + Malonyl-[acyl-carrier protein] <=> Acetoacetyl-[acp] + CoA + CO2 (R10707, EC 2.3.1.180). Catalysed by 3-oxoacyl-[acyl-carrier-protein] synthase III: ATC04_03300.

Further reactions:
Acetoacetyl-[acp] => (3R)-3-Hydroxybutanoyl-[acyl-carrier protein]. (3R)-3-Hydroxybutanoyl-[acyl-carrier protein] + NADP+ <=> Acetoacetyl-[acp] + NADPH + H+ (R04533, EC 1.1.1.100). Catalysed by 3-oxoacyl-[acyl-carrier protein] reductase: ATC04_09790, ATC04_09975, fabG (ATC04_16565).
Butyryl-[acp] + Malonyl-[acyl-carrier protein] => 3-Oxohexanoyl-[acp]. Butyryl-[acp] + Malonyl-[acyl-carrier protein] <=> 3-Oxohexanoyl-[acp] + CO2 + Acyl-carrier protein (R04952, EC 2.3.1.179). Catalysed by 3-oxoacyl-[acyl-carrier-protein] synthase II: ATC04_10300.
3-Oxohexanoyl-[acp] => (3R)-3-Hydroxyhexanoyl-[acyl-carrier protein]. (3R)-3-Hydroxyhexanoyl-[acyl-carrier protein] + NADP+ <=> 3-Oxohexanoyl-[acp] + NADPH + H+ (R04953, EC 1.1.1.100). Catalysed by 3-oxoacyl-[acyl-carrier protein] reductase: ATC04_09790, ATC04_09975, fabG.
Hexanoyl-[acp] + Malonyl-[acyl-carrier protein] => 3-Oxooctanoyl-[acp]. Hexanoyl-[acp] + Malonyl-[acyl-carrier protein] <=> 3-Oxooctanoyl-[acp] + CO2 + Acyl-carrier protein (R04957, EC 2.3.1.179). Catalysed by 3-oxoacyl-[acyl-carrier-protein] synthase II: ATC04_10300.
3-Oxooctanoyl-[acp] => (3R)-3-Hydroxyoctanoyl-[acyl-carrier protein]. (3R)-3-Hydroxyoctanoyl-[acyl-carrier protein] + NADP+ <=> 3-Oxooctanoyl-[acp] + NADPH + H+ (R04536, EC 1.1.1.100). Catalysed by 3-oxoacyl-[acyl-carrier protein] reductase: ATC04_09790, ATC04_09975, fabG.
Octanoyl-[acp] + Malonyl-[acyl-carrier protein] => 3-Oxodecanoyl-[acp]. Octanoyl-[acp] + Malonyl-[acyl-carrier protein] <=> 3-Oxodecanoyl-[acp] + CO2 + Acyl-carrier protein (R04960, EC 2.3.1.179). Catalysed by 3-oxoacyl-[acyl-carrier-protein] synthase II: ATC04_10300.
3-Oxodecanoyl-[acp] => (3R)-3-Hydroxydecanoyl-[acyl-carrier protein]. (3R)-3-Hydroxydecanoyl-[acyl-carrier protein] + NADP+ <=> 3-Oxodecanoyl-[acp] + NADPH (R04534, EC 1.1.1.100). Catalysed by 3-oxoacyl-[acyl-carrier protein] reductase: ATC04_09790, ATC04_09975, fabG.
Decanoyl-[acp] + Malonyl-[acyl-carrier protein] => 3-Oxododecanoyl-[acp]. Decanoyl-[acp] + Malonyl-[acyl-carrier protein] <=> 3-Oxododecanoyl-[acp] + CO2 + Acyl-carrier protein (R04963, EC 2.3.1.179). Catalysed by 3-oxoacyl-[acyl-carrier-protein] synthase II: ATC04_10300.
3-Oxododecanoyl-[acp] => (3R)-3-Hydroxydodecanoyl-[acyl-carrier protein]. (3R)-3-Hydroxydodecanoyl-[acyl-carrier protein] + NADP+ <=> 3-Oxododecanoyl-[acp] + NADPH + H+ (R04964, EC 1.1.1.100). Catalysed by 3-oxoacyl-[acyl-carrier protein] reductase: ATC04_09790, ATC04_09975, fabG.
Dodecanoyl-[acyl-carrier protein] + Malonyl-[acyl-carrier protein] => 3-Oxotetradecanoyl-[acp]. Dodecanoyl-[acyl-carrier protein] + Malonyl-[acyl-carrier protein] <=> 3-Oxotetradecanoyl-[acp] + CO2 + Acyl-carrier protein (R04726, EC 2.3.1.179). Catalysed by 3-oxoacyl-[acyl-carrier-protein] synthase II: ATC04_10300.
3-Oxotetradecanoyl-[acp] => (3R)-3-Hydroxytetradecanoyl-[acyl-carrier protein]. (3R)-3-Hydroxytetradecanoyl-[acyl-carrier protein] + NADP+ <=> 3-Oxotetradecanoyl-[acp] + NADPH + H+ (R04566, EC 1.1.1.100). Catalysed by 3-oxoacyl-[acyl-carrier protein] reductase: ATC04_09790, ATC04_09975, fabG.
Tetradecanoyl-[acp] + Malonyl-[acyl-carrier protein] => 3-Oxohexadecanoyl-[acp]. Tetradecanoyl-[acp] + Malonyl-[acyl-carrier protein] <=> 3-Oxohexadecanoyl-[acp] + CO2 + Acyl-carrier protein (R04968, EC 2.3.1.179). Catalysed by 3-oxoacyl-[acyl-carrier-protein] synthase II: ATC04_10300.
3-Oxohexadecanoyl-[acp] => (3R)-3-Hydroxypalmitoyl-[acyl-carrier protein]. (3R)-3-Hydroxypalmitoyl-[acyl-carrier protein] + NADP+ <=> 3-Oxohexadecanoyl-[acp] + NADPH + H+ (R04543, EC 1.1.1.100). Catalysed by 3-oxoacyl-[acyl-carrier protein] reductase: ATC04_09790, ATC04_09975, fabG.
(6Z,9Z,12Z,15Z,18Z,21Z)-Tetracosahexaenoyl-CoA => (2E,6Z,9Z,12Z,15Z,18Z,21Z)-Tetracosaheptaenoyl-CoA. (6Z,9Z,12Z,15Z,18Z,21Z)-Tetracosahexaenoyl-CoA + Oxygen <=> (2E,6Z,9Z,12Z,15Z,18Z,21Z)-Tetracosaheptaenoyl-CoA + Hydrogen peroxide (R07934, EC 1.3.3.6). Catalysed by acyl-CoA oxidase: ATC04_09805.
(6Z,9Z,12Z,15Z,18Z)-Tetracosapentaenoyl-CoA => (2E,6Z,9Z,12Z,15Z,18Z)-Tetracosahexaenoyl-CoA. (6Z,9Z,12Z,15Z,18Z)-Tetracosapentaenoyl-CoA + Oxygen <=> (2E,6Z,9Z,12Z,15Z,18Z)-Tetracosahexaenoyl-CoA + Hydrogen peroxide (R07950, EC 1.3.3.6). Catalysed by acyl-CoA oxidase: ATC04_09805.
Hexadecanoic acid => Palmitoyl-CoA. ATP + Hexadecanoic acid + CoA <=> AMP + Palmitoyl-CoA + Diphosphate (R01280, EC 6.2.1.3). Catalysed by long-chain-fatty-acid---CoA ligase: ATC04_03115, ATC04_03410, ATC04_08330, ATC04_12200, ATC04_14165.
Hexadecanoyl-[acp] => 3-Oxostearoyl-[acp]. Hexadecanoyl-[acp] + Malonyl-[acyl-carrier protein] <=> 3-Oxostearoyl-[acp] + Acyl-carrier protein + CO2 (R07762, EC 2.3.1.179). Catalysed by 3-oxoacyl-[acyl-carrier-protein] synthase II: ATC04_10300.
3-Oxostearoyl-[acp] => (3R)-3-Hydroxyoctadecanoyl-[acyl-carrier protein]. 3-Oxostearoyl-[acp] + NADPH + H+ <=> (3R)-3-Hydroxyoctadecanoyl-[acyl-carrier protein] + NADP+ (R07763, EC 1.1.1.100). Catalysed by 3-oxoacyl-[acyl-carrier protein] reductase: ATC04_09790, ATC04_09975, fabG.

Modules complete in this genome:
beta-Oxidation, acyl-CoA synthesis (M00086)
